Carbon fixation in photosynthetic organisms in Ligilactobacillus salivarius
Subsystem of 1624.0 (lanl/friendlyNets), a genome-scale metabolic model of Ligilactobacillus salivarius. It holds 3 reactions and 4 genes.
The model file names no subsystems; reactions are grouped by the subsystem or pathway that their identifiers have in BiGG, VMH, KEGG or MetaCyc, so a group may be only a fragment of its pathway.

reaction | equation | compartment | EC | gene rule | PMID
rxn01334_c0: Sedoheptulose 1,7-bisphosphate D-glyceraldehyde-3-phosphate-lyase | Sedoheptulose 1,7-bisphosphate <=> D-Erythrose4-phosphate + Glycerone-phosphate | cytosol | 4.1.2.-, 4.1.2.13 | WP_003701546.1 | -
rxn00785_c0: D-Fructose 6-phosphate:D-glyceraldehyde-3-phosphate glycolaldehyde transferase | D-fructose-6-phosphate + Glyceraldehyde3-phosphate <=> D-Xylulose5-phosphate + D-Erythrose4-phosphate | cytosol | 2.2.1.1 | WP_003699373.1 | -
rxn00548_c0: D-fructose-6-phosphate D-erythrose-4-phosphate-lyase (adding phosphate; acetyl-phosphate-forming) | Phosphate + D-fructose-6-phosphate => H2O + Acetylphosphate + D-Erythrose4-phosphate | cytosol | 4.1.2.22 | WP_003701183.1 or WP_035149358.1 | -